Pathway: Microbial metabolism in diverse environments - Urechidicola croceus
KEGG pathway lul01120
Organism: Urechidicola croceus (Prokaryotes > Bacteria > Bacteroidota > Urechidicola)
The steps and any description are KEGG's general ones. This genome's genes are matched to them by orthology.
Only part of this genome's gene assignments is listed here.
Class: Pathway map

Formaldehyde assimilation, xylulose monophosphate pathway (module M00344, partly present)
1. Formaldehyde <=> Glycerone. Reaction R01440.
2. Glycerone <=> Glycerone phosphate. Reaction R01011.
3. Glycerone phosphate <=> D-Fructose 1,6-bisphosphate. D-Fructose 1,6-bisphosphate <=> Glycerone phosphate + D-Glyceraldehyde 3-phosphate (R01068, EC 4.1.2.13). Catalysed by fructose-bisphosphate aldolase, class II: LPB138_13555; fructose-bisphosphate aldolase, class I: LPB138_11435.
4. D-Fructose 1,6-bisphosphate <=> D-Fructose 6-phosphate. D-Fructose 1,6-bisphosphate + H2O <=> D-Fructose 6-phosphate + Orthophosphate (R00762, EC 3.1.3.11). Catalysed by fructose-1,6-bisphosphatase I: LPB138_09935.

Further reactions
  Acetyl-CoA <=> Malonyl-CoA. ATP + Acetyl-CoA + HCO3- <=> ADP + Orthophosphate + Malonyl-CoA (R00742, EC 6.4.1.2). Catalysed by acetyl-CoA carboxylase carboxyl transferase subunit beta: LPB138_13550.
  (S)-Methylmalonyl-CoA <=> (R)-Methylmalonyl-CoA. (R)-Methylmalonyl-CoA <=> (S)-Methylmalonyl-CoA (R02765, EC 5.1.99.1). Catalysed by methylmalonyl-CoA/ethylmalonyl-CoA epimerase: LPB138_12370.
  Succinate <=> Fumarate. Quinone + Succinate <=> Hydroquinone + Fumarate (R02164, EC 1.3.5.1). Catalysed by succinate dehydrogenase flavoprotein subunit: sdhA (LPB138_11985).
  Acetoacetyl-CoA <=> Acetyl-CoA. 2 Acetyl-CoA <=> CoA + Acetoacetyl-CoA (R00238, EC 2.3.1.16, 2.3.1.9). Catalysed by acetyl-CoA C-acetyltransferase: LPB138_04980; acetyl-CoA acyltransferase: LPB138_14980.
  Isocitrate <=> cis-Aconitate. Isocitrate <=> cis-Aconitate + H2O (R01900, EC 4.2.1.3). Catalysed by aconitate hydratase A / 2-methylisocitrate dehydratase: LPB138_02950.
  cis-Aconitate <=> Citrate. Citrate <=> cis-Aconitate + H2O (R01325, EC 4.2.1.3). Catalysed by aconitate hydratase A / 2-methylisocitrate dehydratase: LPB138_02950.
  (2S)-Ethylmalonyl-CoA <=> (2R)-Ethylmalonyl-CoA (R09979, EC 5.1.99.1). Catalysed by methylmalonyl-CoA/ethylmalonyl-CoA epimerase: LPB138_12370.
  Oxaloacetate + Acetyl-CoA <=> Citrate. Citrate + CoA <=> Acetyl-CoA + H2O + Oxaloacetate (R00351, EC 2.3.3.1). Catalysed by citrate synthase: LPB138_14555.
  2-Oxoglutarate <=> L-Glutamate. L-Glutamate + NADP+ + H2O <=> 2-Oxoglutarate + Ammonia + NADPH + H+ (R00248, EC 1.4.1.13, 1.4.1.4). Catalysed by glutamate dehydrogenase (NADP+): LPB138_10515; glutamate synthase (NADPH) large chain: LPB138_06490; glutamate synthase (NADPH) small chain: gltD (LPB138_06495).
  3-Phospho-D-glycerate <=> 3-Phospho-D-glyceroyl phosphate. ATP + 3-Phospho-D-glycerate <=> ADP + 3-Phospho-D-glyceroyl phosphate (R01512, EC 2.7.2.3). Catalysed by phosphoglycerate kinase: LPB138_10730.
  3-Phospho-D-glyceroyl phosphate <=> D-Glyceraldehyde 3-phosphate. D-Glyceraldehyde 3-phosphate + Orthophosphate + NAD+ <=> 3-Phospho-D-glyceroyl phosphate + NADH + H+ (R01061, EC 1.2.1.12, 1.2.1.59). Catalysed by glyceraldehyde 3-phosphate dehydrogenase (phosphorylating): LPB138_00045, LPB138_06320; glyceraldehyde-3-phosphate dehydrogenase (NAD(P)+) (phosphorylating): LPB138_11440.
  3-Phospho-D-glyceroyl phosphate <=> D-Glyceraldehyde 3-phosphate. D-Glyceraldehyde 3-phosphate + Orthophosphate + NADP+ <=> 3-Phospho-D-glyceroyl phosphate + NADPH + H+ (R01063, EC 1.2.1.59). Catalysed by glyceraldehyde-3-phosphate dehydrogenase (NAD(P)+) (phosphorylating): LPB138_11440.
  D-Glyceraldehyde 3-phosphate <=> Glycerone phosphate (R01015, EC 5.3.1.1). Catalysed by triosephosphate isomerase (TIM): LPB138_06745.
  D-Erythrose 4-phosphate + Glycerone phosphate <=> Sedoheptulose 1,7-bisphosphate. Sedoheptulose 1,7-bisphosphate <=> Glycerone phosphate + D-Erythrose 4-phosphate (R01829, EC 4.1.2.13). Catalysed by fructose-bisphosphate aldolase, class II: LPB138_13555; fructose-bisphosphate aldolase, class I: LPB138_11435.
  Glycine <=> L-Serine. 5,10-Methylenetetrahydrofolate + Glycine + H2O <=> Tetrahydrofolate + L-Serine (R00945, EC 2.1.2.1). Catalysed by glycine hydroxymethyltransferase: glyA (LPB138_03785).
  D-Glycerate <=> 2-Phospho-D-glycerate. D-Glycerate + ATP <=> 2-Phospho-D-glycerate + ADP (R08572, EC 2.7.1.165). Catalysed by glycerate 2-kinase: LPB138_03280.
  2-Phospho-D-glycerate <=> Phosphoenolpyruvate. 2-Phospho-D-glycerate <=> Phosphoenolpyruvate + H2O (R00658, EC 4.2.1.11). Catalysed by enolase 1/2/3: LPB138_14545.
  D-Fructose 6-phosphate <=> alpha-D-Glucose 6-phosphate. alpha-D-Glucose 6-phosphate <=> D-Fructose 6-phosphate (R13199, EC 5.3.1.9). Catalysed by glucose-6-phosphate isomerase: LPB138_12040.
  alpha-D-Glucose 6-phosphate <=> beta-D-Glucose 6-phosphate (R02739, EC 5.3.1.9). Catalysed by glucose-6-phosphate isomerase: LPB138_12040.
  (3S)-3-Hydroxyadipyl-CoA <=> 3-Oxoadipyl-CoA. (3S)-3-Hydroxyadipyl-CoA + NAD+ <=> 3-Oxoadipyl-CoA + NADH + H+ (R06941, EC 1.1.1.157). Catalysed by 3-hydroxybutyryl-CoA dehydrogenase: LPB138_01670.
  3-Oxoadipyl-CoA <=> Succinyl-CoA. Succinyl-CoA + Acetyl-CoA <=> CoA + 3-Oxoadipyl-CoA (R00829, EC 2.3.1.16). Catalysed by acetyl-CoA acyltransferase: LPB138_14980.
  Acetate <=> Acetyl phosphate. ATP + Acetate <=> ADP + Acetyl phosphate (R00315, EC 2.7.2.1). Catalysed by acetate kinase: LPB138_03745.
  Acetate <=> Acetyl-CoA. ATP + Acetate + CoA <=> AMP + Diphosphate + Acetyl-CoA (R00235, EC 6.2.1.1). Catalysed by acetyl-CoA synthetase: LPB138_00580, LPB138_10420.
  D-Fructose 6-phosphate <=> D-Fructose 1,6-bisphosphate. ATP + D-Fructose 6-phosphate <=> ADP + D-Fructose 1,6-bisphosphate (R00756, EC 2.7.1.11). Catalysed by 6-phosphofructokinase 1: LPB138_06325, LPB138_11420.
  Oxaloacetate <=> Phosphoenolpyruvate. ATP + Oxaloacetate <=> ADP + Phosphoenolpyruvate + CO2 (R00341, EC 4.1.1.49). Catalysed by phosphoenolpyruvate carboxykinase (ATP): LPB138_07455.
  Nitrite <=> Ammonia. Ammonia + 3 NAD+ + 2 H2O <=> Nitrite + 3 NADH + 3 H+ (R00787, EC 1.7.1.15). Catalysed by nitrite reductase (NADH) large subunit: LPB138_06585.
  (Z)-But-2-ene-1,2,3-tricarboxylate <=> (2S,3R)-3-Hydroxybutane-1,2,3-tricarboxylate. (2S,3R)-3-Hydroxybutane-1,2,3-tricarboxylate <=> (Z)-But-2-ene-1,2,3-tricarboxylate + H2O (R04425, EC 4.2.1.99). Catalysed by aconitate hydratase A / 2-methylisocitrate dehydratase: LPB138_02950.
  Acetaldehyde <=> Acetate. Acetaldehyde + NAD+ + H2O <=> Acetate + NADH + H+ (R00710, EC 1.2.1.3). Catalysed by aldehyde dehydrogenase (NAD+): LPB138_01725.
  Acetaldehyde <=> Acetate. Acetaldehyde + NADP+ + H2O <=> Acetate + NADPH + H+ (R00711, EC 1.2.1.-). Catalysed by aldehyde dehydrogenase: LPB138_03380.
  Pyruvate <=> Phosphoenolpyruvate. ATP + Pyruvate <=> ADP + Phosphoenolpyruvate (R00200, EC 2.7.1.40). Catalysed by pyruvate kinase: LPB138_11865.
  Pyruvate <=> Acetyl-CoA. Pyruvate + CoA + NAD+ <=> Acetyl-CoA + CO2 + NADH + H+ (R00209, EC 1.2.1.104). Catalysed by pyruvate dehydrogenase E1 component subunit alpha: LPB138_06165; pyruvate dehydrogenase E1 component subunit beta: LPB138_07980; dihydrolipoyl dehydrogenase: LPB138_04785, LPB138_13175; pyruvate dehydrogenase E2 component (dihydrolipoyllysine-residue acetyltransferase): LPB138_06170.
  (S)-3-Hydroxybutanoyl-CoA <=> Acetoacetyl-CoA. (S)-3-Hydroxybutanoyl-CoA + NADP+ <=> Acetoacetyl-CoA + NADPH + H+ (R01976, EC 1.1.1.157). Catalysed by 3-hydroxybutyryl-CoA dehydrogenase: LPB138_01670.
  L-Glutamate <=> L-Glutamine. 2 L-Glutamate + NADP+ <=> L-Glutamine + 2-Oxoglutarate + NADPH + H+ (R00114, EC 1.4.1.13). Catalysed by glutamate synthase (NADPH) large chain: LPB138_06490; glutamate synthase (NADPH) small chain: gltD.
  2-Oxoglutarate <=> Succinyl-CoA. 2-Oxoglutarate + CoA + NAD+ <=> Succinyl-CoA + CO2 + NADH + H+ (R08549, EC 1.2.1.105). Catalysed by dihydrolipoyl dehydrogenase: LPB138_04785, LPB138_13175; 2-oxoglutarate dehydrogenase E2 component (dihydrolipoamide succinyltransferase): LPB138_12285.
  Uroporphyrinogen III <=> Precorrin 2. 2 S-Adenosyl-L-methionine + Uroporphyrinogen III <=> 2 S-Adenosyl-L-homocysteine + Precorrin 2 (R03194, EC 2.1.1.107). Catalysed by uroporphyrin-III C-methyltransferase: LPB138_06580.
  D-Glyceraldehyde 3-phosphate <=> 3-Phospho-D-glycerate. D-Glyceraldehyde 3-phosphate + NADP+ + H2O <=> 3-Phospho-D-glycerate + NADPH + H+ (R01058, EC 1.2.1.9). Catalysed by glyceraldehyde-3-phosphate dehydrogenase (NADP+): LPB138_13360.
  L-Serine <=> 5,10-Methylenetetrahydromethanopterin. L-Serine + 5,6,7,8-Tetrahydromethanopterin <=> 5,10-Methylenetetrahydromethanopterin + Glycine + H2O (R09099, EC 2.1.2.1). Catalysed by glycine hydroxymethyltransferase: glyA.
  2-Phospho-D-glycerate <=> 3-Phospho-D-glycerate (R01518, EC 5.4.2.12). Catalysed by 2,3-bisphosphoglycerate-independent phosphoglycerate mutase: LPB138_09000.
  alpha-D-Glucose 6-phosphate <=> beta-D-Fructose 6-phosphate (R02740, EC 5.3.1.9). Catalysed by glucose-6-phosphate isomerase: LPB138_12040.
  D-Gluconic acid <=> 6-Phospho-D-gluconate. ATP + D-Gluconic acid <=> ADP + 6-Phospho-D-gluconate (R01737, EC 2.7.1.12). Catalysed by gluconokinase: LPB138_03100.
  3-Oxopimeloyl-CoA <=> Glutaryl-CoA. 3-Oxopimeloyl-CoA + CoA <=> Glutaryl-CoA + Acetyl-CoA (R05586, EC 2.3.1.16). Catalysed by acetyl-CoA acyltransferase: LPB138_14980.
  Ammonia <=> L-Glutamine. ATP + L-Glutamate + Ammonia <=> ADP + Orthophosphate + L-Glutamine (R00253, EC 6.3.1.2). Catalysed by glutamine synthetase: LPB138_06640, LPB138_06645.
  3'-Phosphoadenylyl sulfate <=> Adenylyl sulfate. 3'-Phosphoadenylyl sulfate + H2O <=> Adenylyl sulfate + Orthophosphate (R00508, EC 3.1.3.7). Catalysed by 3'(2'), 5'-bisphosphate nucleotidase: LPB138_10920; bifunctional oligoribonuclease and PAP phosphatase NrnA: LPB138_04395.
  UDP-glucose <=> UDP-glucuronate. UDP-glucose + H2O + 2 NAD+ <=> UDP-glucuronate + 2 NADH + 2 H+ (R00286, EC 1.1.1.22). Catalysed by UDPglucose 6-dehydrogenase: LPB138_05175.
  (R)-Lactate <=> Pyruvate. (R)-Lactate + NAD+ <=> Pyruvate + NADH + H+ (R00704, EC 1.1.1.28). Catalysed by D-lactate dehydrogenase: LPB138_11410.
  Ethanol <=> Acetaldehyde. Ethanol + NADP+ <=> Acetaldehyde + NADPH + H+ (R00746, EC 1.1.1.2). Catalysed by alcohol dehydrogenase (NADP+): LPB138_03305.
  D-Fructose 1-phosphate <=> Glycerone phosphate. D-Fructose 1-phosphate <=> Glycerone phosphate + D-Glyceraldehyde (R02568, EC 4.1.2.13). Catalysed by fructose-bisphosphate aldolase, class II: LPB138_13555; fructose-bisphosphate aldolase, class I: LPB138_11435.
  alpha-D-Glucose <=> beta-D-Glucose (R01602, EC 5.1.3.3). Catalysed by aldose 1-epimerase: LPB138_03130.
  D-Glucono-1,5-lactone <=> D-Gluconic acid. D-Glucono-1,5-lactone + H2O <=> D-Gluconic acid (R01519, EC 3.1.1.17). Catalysed by gluconolactonase: LPB138_02570.
  beta-D-Glucose <=> beta-D-Glucose 6-phosphate. ATP + beta-D-Glucose <=> ADP + beta-D-Glucose 6-phosphate (R01600, EC 2.7.1.2). Catalysed by glucokinase: LPB138_08385.
  beta-D-Glucose <=> beta-D-Glucose 6-phosphate. Polyphosphate + beta-D-Glucose <=> Polyphosphate + beta-D-Glucose 6-phosphate (R02187, EC 2.7.1.63). Catalysed by polyphosphate glucokinase: LPB138_02105.
  alpha-D-Glucose <=> alpha-D-Glucose 6-phosphate. ATP + alpha-D-Glucose <=> ADP + alpha-D-Glucose 6-phosphate (R01786, EC 2.7.1.2). Catalysed by glucokinase: LPB138_08385.
  alpha-D-Glucose <=> alpha-D-Glucose 6-phosphate. Polyphosphate + alpha-D-Glucose <=> Polyphosphate + alpha-D-Glucose 6-phosphate (R02189, EC 2.7.1.63). Catalysed by polyphosphate glucokinase: LPB138_02105.
  D-Glucose 1-phosphate <=> alpha-D-Glucose 6-phosphate (R00959, EC 5.4.2.2). Catalysed by phosphoglucomutase: LPB138_00365.
  L-Homoserine <=> O-Phospho-L-homoserine. ATP + L-Homoserine <=> ADP + O-Phospho-L-homoserine (R01771, EC 2.7.1.39). Catalysed by homoserine kinase: LPB138_03730.
  O-Phospho-L-homoserine <=> L-Threonine. O-Phospho-L-homoserine + H2O <=> L-Threonine + Orthophosphate (R01466, EC 4.2.3.1). Catalysed by threonine synthase: LPB138_03735.
  L-Homoserine <=> O-Succinyl-L-homoserine. Succinyl-CoA + L-Homoserine <=> CoA + O-Succinyl-L-homoserine (R01777, EC 2.3.1.46). Catalysed by homoserine O-acetyltransferase/O-succinyltransferase: LPB138_07940.
  epsilon-Caprolactone <=> 6-Hydroxyhexanoic acid. epsilon-Caprolactone + H2O <=> 6-Hydroxyhexanoic acid (R03751, EC 3.1.1.17). Catalysed by gluconolactonase: LPB138_02570.
  meso-2,6-Diaminoheptanedioate <=> L-Lysine. meso-2,6-Diaminoheptanedioate <=> L-Lysine + CO2 (R00451, EC 4.1.1.20). Catalysed by diaminopimelate decarboxylase: LPB138_03720.
  2-Carboxy-2,5-dihydro-5-oxofuran-2-acetate <=> 2-Oxo-2,3-dihydrofuran-5-acetate. 2-Carboxy-2,5-dihydro-5-oxofuran-2-acetate <=> 2-Oxo-2,3-dihydrofuran-5-acetate + CO2 (R03470, EC 4.1.1.44). Catalysed by 4-carboxymuconolactone decarboxylase: LPB138_02705.
  3-Hydroxy-3-(4-methylpent-3-en-1-yl)glutaryl-CoA <=> 7-Methyl-3-oxo-6-octenoyl-CoA. 3-Hydroxy-3-(4-methylpent-3-en-1-yl)glutaryl-CoA <=> 7-Methyl-3-oxo-6-octenoyl-CoA + Acetate (R08090, EC 4.1.3.4). Catalysed by hydroxymethylglutaryl-CoA lyase: LPB138_02555.
  7-Methyl-3-oxo-6-octenoyl-CoA <=> 5-Methylhex-4-enoyl-CoA + Acetyl-CoA. 7-Methyl-3-oxo-6-octenoyl-CoA + CoA <=> 5-Methylhex-4-enoyl-CoA + Acetyl-CoA (R08091, EC 2.3.1.16). Catalysed by acetyl-CoA acyltransferase: LPB138_14980.
  5-Methyl-3-oxo-4-hexenoyl-CoA <=> 3-Methylcrotonyl-CoA. 5-Methyl-3-oxo-4-hexenoyl-CoA + CoA <=> 3-Methylcrotonyl-CoA + Acetyl-CoA (R08095, EC 2.3.1.16). Catalysed by acetyl-CoA acyltransferase: LPB138_14980.
  O-Phospho-L-serine <=> 3-Phosphonooxypyruvate. O-Phospho-L-serine + 2-Oxoglutarate <=> 3-Phosphonooxypyruvate + L-Glutamate (R04173, EC 2.6.1.52). Catalysed by phosphoserine aminotransferase: LPB138_02805.
  2,3,4,5-Tetrahydrodipicolinate <=> N-Succinyl-2-L-amino-6-oxoheptanedioate. Succinyl-CoA + 2,3,4,5-Tetrahydrodipicolinate + H2O <=> CoA + N-Succinyl-2-L-amino-6-oxoheptanedioate (R04365, EC 2.3.1.117). Catalysed by 2,3,4,5-tetrahydropyridine-2,6-dicarboxylate N-succinyltransferase: LPB138_00340.
  N-Succinyl-LL-2,6-diaminoheptanedioate <=> N-Succinyl-2-L-amino-6-oxoheptanedioate. N-Succinyl-LL-2,6-diaminoheptanedioate + 2-Oxoglutarate <=> N-Succinyl-2-L-amino-6-oxoheptanedioate + L-Glutamate (R04475, EC 2.6.1.17). Catalysed by acetylornithine/N-succinyldiaminopimelate aminotransferase: LPB138_06995.
  Chloroacetaldehyde <=> Chloroacetic acid. Chloroacetaldehyde + NAD+ + H2O <=> Chloroacetic acid + NADH + H+ (R05286, EC 1.2.1.3). Catalysed by aldehyde dehydrogenase (NAD+): LPB138_01725.
  trans-3-Chloroallyl aldehyde <=> trans-3-Chloroacrylic acid. trans-3-Chloroallyl aldehyde + H2O <=> trans-3-Chloroacrylic acid + 2 H+ (R05237, EC 1.2.1.3). Catalysed by aldehyde dehydrogenase (NAD+): LPB138_01725.
  cis-3-Chloroallyl aldehyde <=> cis-3-Chloroacrylic acid. cis-3-Chloroallyl aldehyde + H2O <=> cis-3-Chloroacrylic acid + 2 H+ (R05238, EC 1.2.1.3). Catalysed by aldehyde dehydrogenase (NAD+): LPB138_01725.
  Benzoylacetyl-CoA <=> Benzoyl-CoA. Benzoylacetyl-CoA + CoA <=> Benzoyl-CoA + Acetyl-CoA (R05506, EC 2.3.1.16). Catalysed by acetyl-CoA acyltransferase: LPB138_14980.
  3,24-Dioxocholest-4-en-26-oyl-CoA <=> 3-Oxochol-4-en-24-oyl-CoA. 3,24-Dioxocholest-4-en-26-oyl-CoA + CoA <=> 3-Oxochol-4-en-24-oyl-CoA + Propanoyl-CoA (R13467, EC 2.3.1.16). Catalysed by acetyl-CoA acyltransferase: LPB138_14980.
  3,22-Dioxochol-4-en-24-oyl-CoA <=> 3-Oxopregnene-20-carboxyl-CoA. 3,22-Dioxochol-4-en-24-oyl-CoA + CoA <=> 3-Oxopregnene-20-carboxyl-CoA + Acetyl-CoA (R13471, EC 2.3.1.16). Catalysed by acetyl-CoA acyltransferase: LPB138_14980.
  3-[(3aS,4S,5R,7aS)-5-Hydroxy-7a-methyl-1-oxooctahydro-1H-inden-4-yl]-3-oxopropanoyl-CoA <=> (3aS,4S,5R,7aS)-5-Hydroxy-7a-methyl-1-oxooctahydro-1H-indene-4-carboxyl-CoA + Acetyl-CoA. 3-[(3aS,4S,5R,7aS)-5-Hydroxy-7a-methyl-1-oxooctahydro-1H-inden-4-yl]-3-oxopropanoyl-CoA + CoA <=> (3aS,4S,5R,7aS)-5-Hydroxy-7a-methyl-1-oxooctahydro-1H-indene-4-carboxyl-CoA + Acetyl-CoA (R13479, EC 2.3.1.16). Catalysed by acetyl-CoA acyltransferase: LPB138_14980.
  9-Carboxy-6-methyl-3,7-dioxononanoyl-CoA <=> 7-Carboxy-4-methyl-5-oxoheptanoyl-CoA. 9-Carboxy-6-methyl-3,7-dioxononanoyl-CoA + CoA <=> 7-Carboxy-4-methyl-5-oxoheptanoyl-CoA + Acetyl-CoA (R13483, EC 2.3.1.16). Catalysed by acetyl-CoA acyltransferase: LPB138_14980.

Modules complete in this genome
  Phosphate acetyltransferase-acetate kinase pathway, acetyl-CoA => acetate (M00579)
